# Steroid biosynthesis - Mycobacterium avium subsp. paratuberculosis E93
KEGG pathway mavu00100
Organism: Mycobacterium avium subsp. paratuberculosis E93 (Prokaryotes > Bacteria > Actinomycetota > Mycobacterium)
Projected from a reference pathway through KEGG orthologs, so not all of it need apply to this organism.
Class: Metabolism > Lipid metabolism

## Reactions
- Obtusifoliol => 4alpha-Methyl-5alpha-ergosta-8,14,24(28)-trien-3beta-ol. Obtusifoliol + 3 [Reduced NADPH---hemoprotein reductase] + 3 Oxygen <=> 4alpha-Methyl-5alpha-ergosta-8,14,24(28)-trien-3beta-ol + Formate + 3 [Oxidized NADPH---hemoprotein reductase] + 4 H2O (R05731, EC 1.14.14.154). Catalysed by sterol 14alpha-demethylase: RE97_16245.
- Lanosterol => 4,4-Dimethyl-5alpha-cholesta-8,14,24-trien-3beta-ol. Lanosterol + 3 [Reduced NADPH---hemoprotein reductase] + 3 Oxygen <=> 4,4-Dimethyl-5alpha-cholesta-8,14,24-trien-3beta-ol + Formate + 3 [Oxidized NADPH---hemoprotein reductase] + 4 H2O (R05640, EC 1.14.14.154). Catalysed by sterol 14alpha-demethylase: RE97_16245.
- Lanosterol => 4,4-Dimethyl-5alpha-cholesta-8,14,24-trien-3beta-ol. Lanosterol + 6 Reduced ferredoxin + 6 H+ + 3 Oxygen <=> 4,4-Dimethyl-5alpha-cholesta-8,14,24-trien-3beta-ol + Formate + 6 Oxidized ferredoxin + 4 H2O (R12323, EC 1.14.15.36). Catalysed by sterol 14alpha-demethylase: RE97_16245.
